glutathione-glutaredoxin redox reactions in an organism or community that the file does not name
Subsystem of C_beijerinckii_13821 (DriesClose/Validation-PaRMMoSaHN), a genome-scale metabolic model of an organism or community that the file does not name. It holds 3 reactions and 1 gene.

- 2 GSH + Insulin ⇌ Oxidized glutathione + Insulin dithiol in the cytosol. Glutathione:protein-disulfide oxidoreductase (EC 1.8.4.2), encoded by EGBHEG_21470.
- Oxidized glutathione + Protein dithiol ⇌ 2 GSH + Protein disulfide in the cytosol. Glutathione:protein-disulfide oxidoreductase (EC 1.8.4.2), encoded by EGBHEG_21470.
- 2 GSH + glutaredoxin (oxidized) ⇌ Oxidized glutathione + glutaredoxin (reduced) in the cytosol. glutaredoxin reductase (EC 1.8.4.2), encoded by EGBHEG_21470.